gapfilled_cpd00201_c0 (C-CoMP-STC/GEM-mit1002): 6-hydroxymethyl-dihydropterin diphosphate biosynthesis II (Methanocaldococcus)
Organism: an organism or community that the file does not name
3 reactions.
The model file names no subsystems; reactions are grouped by the subsystem or pathway that their identifiers have in BiGG, VMH, KEGG or MetaCyc, so a group may be only a fragment of its pathway.

- H2O + GTP => PPi + Formate + 2 H+ + (4R)-4-[(S)-(2-amino-4-oxo-3,4,7,8-tetrahydropteridin-6-yl)(hydroxy)methyl]-1,3,2-dioxaphospholan-2-olate 2-oxide in the cytosol. GTP cyclohydrolase IV (EC 3.5.4.39), no gene assigned.
- (4R)-4-[(S)-(2-amino-4-oxo-3,4,7,8-tetrahydropteridin-6-yl)(hydroxy)methyl]-1,3,2-dioxaphospholan-2-olate 2-oxide + H2O => (1S,2R)-1-(2-amino-4-oxo-3,4,7,8-tetrahydropteridin-6-yl)-1,3-dihydroxypropan-2-yl phosphate + H+ in the cytosol. 7,8-dihydroneopterin 2',3'-cyclic phosphate 2'-phosphodiesterase, no gene assigned.
- H2O + (1S,2R)-1-(2-amino-4-oxo-3,4,7,8-tetrahydropteridin-6-yl)-1,3-dihydroxypropan-2-yl phosphate => Phosphate + Dihydroneopterin in the cytosol. RXN-12358 (EC 3.6.1.-), no gene assigned.